Sphingolipid metabolism in Saccharomyces cerevisiae S288C
Subsystem of OptFlux repository model yeast_7.6, a genome-scale metabolic model of Saccharomyces cerevisiae S288C. It holds 9 reactions and 14 genes.
The model file names no subsystems; reactions are grouped by the subsystem or pathway that their identifiers have in BiGG, VMH, KEGG or MetaCyc, so a group may be only a fragment of its pathway.

1. serine palmitotransferase (r_0993)
   L-serine + palmitoyl-CoA → 3-ketosphinganine + CO2 + CoA  (endoplasmic reticulum)
   Genes: (TSC3 and LCB2 and LCB1) or (LCB2 and LCB1)
   Evidence: PMID 10713067, 18296751, 2066332, 8058731

2. 3-dehydrosphinganine reductase (r_0041)
   3-ketosphinganine + 2 H+ + NADPH → NADP(+) + sphinganine  (endoplasmic reticulum)
   Genes: TSC10
   Evidence: PMID 18296751, 9804843

3. ceramide-1 synthase (26C) (r_0264)
   hexacosanoyl-CoA + sphinganine → ceramide-1 (C26) + CoA + H+  (endoplasmic reticulum)
   Genes: (LAG1 and LIP1) or (LAC1 and LIP1)
   Evidence: PMID 11387200, 15692566, 18296751

4. phytosphingosine synthesis (r_0922)
   H+ + NADPH + oxygen + sphinganine → H2O + NADP(+) + phytosphingosine  (endoplasmic reticulum)
   Genes: SUR2
   Evidence: PMID 18296751, 9368039

5. ceramide-2 synthase (26C) (r_0266)
   hexacosanoyl-CoA + phytosphingosine → ceramide-2 (C26) + CoA + H+  (endoplasmic reticulum)
   Genes: (LAG1 and LIP1) or (LAC1 and LIP1)
   Evidence: PMID 11387200, 15692566, 18296751

6. phytoceramidase (r_0920)
   cerotic acid + phytosphingosine → ceramide-2 (C26)  (endoplasmic reticulum)
   Genes: DIT2

7. sphingolipid long chain base kinase (sphinganine) (r_1007)
   ATP + sphinganine → ADP + H+ + sphinganine 1-phosphate  (endoplasmic reticulum)
   Genes: LCB5 or LCB4
   Evidence: PMID 18296751, 9677363

8. sphinganine phosphate lyase (r_1003)
   sphinganine 1-phosphate → hexadecanal + O-phosphoethanolamine  (endoplasmic reticulum)
   Genes: DPL1
   Evidence: PMID 18296751, 9334171

9. sphingoid base-phosphate phosphatase (sphinganine 1-phosphatase) (r_1005)
   H2O + sphinganine 1-phosphate → phosphate + sphinganine  (endoplasmic reticulum)
   Genes: LCB3 or YSR3
   Evidence: PMID 18296751, 9353337, 9419344

Genes: TSC10, LAG1, LIP1, LAC1, DIT2, SUR2, TSC3, LCB2, LCB1, DPL1, LCB3, YSR3, LCB5, LCB4